pentose phosphate pathway (non-oxidative branch) in Nostoc punctiforme
Subsystem of Nostoc-punctiforme (paromita98/RECONSTRUCTION-OF-GENOME-SCALE-METABOLIC-MODEL), a genome-scale metabolic model of Nostoc punctiforme. It holds 14 reactions and 4 genes.

1. Ribulose Phosphate 3 Epimerase, EC 5.1.3.1
   L-ribulose-5-phosphate <-> L-Xylulose 5-phosphate  (cytosol)
   Genes: NC_010628_1_1895564_1896250

2. D-ribose-5-phosphate aldose-ketose-isomerase, EC 5.3.1.6
   ribose-5-phosphate <-> D-Ribulose5-phosphate  (cytosol)

3. D-Ribulose-5-phosphate 3-epimerase, EC 5.1.3.1
   D-Ribulose5-phosphate <-> D-Xylulose5-phosphate  (cytosol)
   Genes: NC_010628_1_1895564_1896250

4. D-Fructose 6-phosphate:D-glyceraldehyde-3-phosphate glycolaldehyde transferase, EC 2.2.1.1
   D-fructose-6-phosphate + Glyceraldehyde3-phosphate <-> D-Xylulose5-phosphate + D-Erythrose4-phosphate  (cytosol)
   Genes: NC_010628_1_5666549_5664558

5. Sedoheptulose-7-phosphate:D-glyceraldehyde-3-phosphate glycolaldehyde transferase, EC 2.2.1.1
   Glyceraldehyde3-phosphate + Sedoheptulose7-phosphate <-> ribose-5-phosphate + D-Xylulose5-phosphate  (cytosol)
   Genes: NC_010628_1_5666549_5664558

6. sedoheptulose-7-phosphate:D-glyceraldehyde-3-phosphate glycolaldehydetransferase, EC 2.2.1.1
   ribose-5-phosphate + Aminofructose 6-phosphate <-> Sedoheptulose7-phosphate + Iminoerythrose 4-phosphate  (cytosol)
   Genes: NC_010628_1_5666549_5664558

7. sedoheptulose-7-phosphate:D-glyceraldehyde-3-phosphate glyceronetransferase, EC 2.2.1.2
   Glyceraldehyde3-phosphate + Sedoheptulose7-phosphate <-> D-fructose-6-phosphate + D-Erythrose4-phosphate  (cytosol)
   Genes: NC_010628_1_46416_45421 or NC_010628_1_5056878_5057963

8. beta-D-Fructose 6-phosphate:D-glyceraldehyde-3-phosphate glycolaldehyde transferase, EC 2.2.1.1
   Glyceraldehyde3-phosphate + 6-O-phosphonato-beta-D-fructofuranose <-> D-Xylulose5-phosphate + D-Erythrose4-phosphate  (cytosol)
   Genes: NC_010628_1_5666549_5664558

9. D-xylulose-5-phosphate:thiamin diphosphate glycolaldehydetransferase, EC 2.2.1.1
   TPP + D-Xylulose5-phosphate <-> Glyceraldehyde3-phosphate + 2-(1,2-Dihydroxyethyl)-TPP  (cytosol)
   Genes: NC_010628_1_5666549_5664558

10. Sedoheptulose-7-phosphate:D-glyceraldehyde-3-phosphate glycolaldehyde transferase, EC 2.2.1.1
   Glyceraldehyde3-phosphate + Sedoheptulose7-phosphate <-> D-Xylulose5-phosphate + alpha-D-Ribose 5-phosphate  (cytosol)
   Genes: NC_010628_1_5666549_5664558

11. D-ribose-5-phosphate aldose-ketose-isomerase, EC 5.3.1.6
   alpha-D-Ribose 5-phosphate <-> D-Ribulose5-phosphate  (cytosol)

12. sedoheptulose-7-phosphate:D-glyceraldehyde-3-phosphate glycolaldehydetransferase, EC 2.2.1.1
   Aminofructose 6-phosphate + alpha-D-Ribose 5-phosphate <-> Sedoheptulose7-phosphate + Iminoerythrose 4-phosphate  (cytosol)
   Genes: NC_010628_1_5666549_5664558

13. D-Sedoheptulose-7-phosphate:thiamin diphosphate glycolaldehydetransferase, EC 2.2.1.1
   TPP + Sedoheptulose7-phosphate <-> ribose-5-phosphate + 2-(1,2-Dihydroxyethyl)-TPP  (cytosol)
   Genes: NC_010628_1_5666549_5664558

14. D-Sedoheptulose-7-phosphate:thiamin diphosphate glycolaldehydetransferase, EC 2.2.1.1
   TPP + Sedoheptulose7-phosphate <-> 2-(1,2-Dihydroxyethyl)-TPP + alpha-D-Ribose 5-phosphate  (cytosol)
   Genes: NC_010628_1_5666549_5664558